One subsystem of Phenylobacterium-zucineum (paromita98/RECONSTRUCTION-OF-GENOME-SCALE-METABOLIC-MODEL), a genome-scale metabolic model of Phenylobacterium zucineum: 3 reactions and 7 genes.

1. 3-aminopropanal:NAD+ oxidoreductase, EC 1.2.1.3, 1.1.1.70
   2 H+ + NADH + beta-Alanine <=> H2O + NAD + 3-Aminopropanal  (cytosol)
   Genes: NC_011144_1_1133377_1131989 or NC_011144_1_1842034_1843413 or NC_011144_1_2233684_2232263 or NC_011144_1_2827533_2826115 or NC_011144_1_3263137_3261725
   KEGG R00904; MetaNetX MNXR95748

2. 4-aminobutanal:NAD+ 1-oxidoreductase, EC 1.2.1.3, 1.1.1.70
   H2O + NAD + 4-Aminobutanal => 2 H+ + NADH + GABA  (cytosol)
   Genes: NC_011144_1_1133377_1131989 or NC_011144_1_1842043_1843404 or NC_011144_1_2233759_2232326 or NC_011144_1_2827533_2826115 or NC_011144_1_3263137_3261725
   KEGG R02549; MetaNetX MNXR95191

3. 1-pyrroline dehydrogenase, EC 1.2.1.19, 1.5.1.35
   2 H2O + NAD + 1-Pyrroline => 2 H+ + NADH + GABA  (cytosol)
   Genes: NC_011144_1_2233759_2232326
   MetaNetX MNXR114986

Genes: NC_011144_1_1133377_1131989, NC_011144_1_1842034_1843413, NC_011144_1_2233684_2232263, NC_011144_1_2827533_2826115, NC_011144_1_3263137_3261725, NC_011144_1_1842043_1843404, NC_011144_1_2233759_2232326

Subsystem: putrescine degradation V